Skeletal Muscle ['T3(81437)'] (ACabbia/tissueModels-distance): Sphingolipid metabolism
Organism: an organism or community that the file does not name
23 reactions and 25 genes.
The model file names no subsystems; reactions are grouped by the subsystem or pathway that their identifiers have in BiGG, VMH, KEGG or MetaCyc, so a group may be only a fragment of its pathway.

1. Glucosylceramidase (GBA)
   D-glucosyl-N-acylsphingosine + H2O -> N-acylsphingosine + D-glucopyranose  (cytoplasm)
   Genes: HGNC:4177

2. Ceramide kinase (CERK)
   ATP(4-) + N-acylsphingosine -> ADP(3-) + N-acylsphingosine 1-phosphate(2-) + H+  (cytoplasm)
   Genes: HGNC:19256

3. galactosidase, alpha (GLAl)
   Digalactosylceramide + H2O -> D-galactose + N-acyl-beta-D-galactosylsphingosine  (lysosome)
   Genes: HGNC:4296

4. Galactocerebrosidase (GALC)
   N-acyl-beta-D-galactosylsphingosine + H2O -> N-acylsphingosine + D-galactose  (lysosome)
   Genes: HGNC:4115

5. N-acylsphingosine amidohydrolase (ASAH1)
   N-acylsphingosine + H2O -> fatty acid anion + sphingosine(1+)  (lysosome)
   Genes: HGNC:735

6. Beta-galactosidase (GLB1)
   beta-D-galactosyl-(1->4)-beta-D-glucosyl-(1<->1)-N-acylsphingosine + H2O -> D-galactose + D-glucosyl-N-acylsphingosine  (lysosome)
   Genes: (HGNC:4122 and HGNC:4298 and HGNC:7758 and HGNC:9251) or (HGNC:4298 and HGNC:9251)

7. Glucosylceramidase (GBAl)
   D-glucosyl-N-acylsphingosine + H2O -> N-acylsphingosine + D-glucopyranose  (lysosome)
   Genes: HGNC:4177

8. Lactosylceramide alpha-2,3-sialyltransferase, Golgi apparatus (SIAT9g)
   CMP-N-acetyl-beta-neuraminate(2-) + beta-D-galactosyl-(1->4)-beta-D-glucosyl-(1<->1)-N-acylsphingosine -> CMP(2-) + alpha-N-acetylneuraminosyl-(2->3)-beta-D-galactosyl-(1->4)-beta-D-glucosyl-(1<->1')-N-acylsphingosine(1-) + H+  (Golgi apparatus)
   Genes: HGNC:10872

9. Beta-1,4 N-acetylgalactosaminyltransferase (GALGT2)
   alpha-N-acetylneuraminosyl-(2->3)-beta-D-galactosyl-(1->4)-beta-D-glucosyl-(1<->1')-N-acylsphingosine(1-) + UDP-N-acetyl-D-galactosamine(2-) -> beta-D-GalNAc-(1->4)-[alpha-Neu5Ac-(2->3)]-beta-D-Gal-(1->4)-beta-D-Glc-(1<->1')-Cer(1-) + H+ + UDP(3-)  (Golgi apparatus)
   Genes: HGNC:4117

10. Beta-1,3-galactosyltransferase 4 (B3GALT42g)
   beta-D-GalNAc-(1->4)-[alpha-Neu5Ac-(2->3)]-beta-D-Gal-(1->4)-beta-D-Glc-(1<->1')-Cer(1-) + UDP-D-galactose(2-) -> alpha-N-acetylneuraminosyl-(2->3)-[beta-D-galactosyl-(1->3)-N-acetyl-beta-D-galactosaminyl-(1->4)]-beta-D-galactosyl-(1->4)-beta-D-glucosyl-(1<->1')--N-acylsphingosine + UDP(3-)  (Golgi apparatus)
   Genes: HGNC:919

11. CMP-N-acetylneuraminate-beta-galactosamide-alpha-2,3-sialyltransferase, Golgi apparatus (ST3GAL22g)
   CMP-N-acetyl-beta-neuraminate(2-) + alpha-N-acetylneuraminosyl-(2->3)-[beta-D-galactosyl-(1->3)-N-acetyl-beta-D-galactosaminyl-(1->4)]-beta-D-galactosyl-(1->4)-beta-D-glucosyl-(1<->1')--N-acylsphingosine -> CMP(2-) + alpha-N-acetylneuraminosyl-(2->3)-beta-D-galactosyl-(1->3)-N-acetyl-beta-D-galactosaminyl-(1->4)-[alpha-N-acetylneuraminosyl-(2->3)]-beta-D-galactosyl-(1->4)-beta-D-glucosyl-(1<->1')-N-acylsphingosine  (Golgi apparatus)
   Genes: HGNC:10863

12. Beta-galactoside alpha-2,3-sialyltransferase (ST8SIA53g)
   CMP-N-acetyl-beta-neuraminate(2-) + alpha-N-acetylneuraminosyl-(2->3)-beta-D-galactosyl-(1->3)-N-acetyl-beta-D-galactosaminyl-(1->4)-[alpha-N-acetylneuraminosyl-(2->3)]-beta-D-galactosyl-(1->4)-beta-D-glucosyl-(1<->1')-N-acylsphingosine -> CMP(2-) + alpha-Neu5Ac-(2->8)-alpha-Neu5Ac-(2->3)-beta-Gal-(1->3)-beta-GalNAc-(1->4)-[alpha-Neu5Ac-(2->3)]-beta-Gal-(1->4)-beta-Glc-(1<->1')-Cer  (Golgi apparatus)
   Genes: HGNC:17827

13. sphingosine kinase 2 (SPHK21c), EC 2.7.1.91
   ATP(4-) + sphingosine(1+) -> ADP(3-) + H+ + sphingosine 1-phosphate(1-)  (cytoplasm)
   Genes: HGNC:11240 or HGNC:18859

14. sphinganine-1-phosphate palmitaldehyde-lyase Sphingolipid metabolism EC:4.1.2.27 (r0786)
   sphingosine 1-phosphate(1-) -> Hexadecenal + O-phosphonatoethanaminium(1-)  (cytoplasm)
   Genes: HGNC:10817

15. hexadecanal:NADP+ delta2-oxidoreductase EC:1.3.1.27 (r1457)
   Hexadecenal + H+ + NADPH(4-) -> hexadecanal + NADP(3-)  (cytoplasm)

16. dihydroceramide desaturase (DHCRD1)
   dihydroceramide + NADP(3-) -> N-acylsphingosine + H+ + NADPH(4-)  (cytoplasm)
   Genes: HGNC:13709 or HGNC:13709 or HGNC:20113

17. Ceramide glucosyltransferase (UGCG)
   N-acylsphingosine + UDP-D-glucose(2-) -> D-glucosyl-N-acylsphingosine + H+ + UDP(3-)  (endoplasmic reticulum)
   Genes: HGNC:12524

18. S-Adenosyl-L-methionine:methylethanolamine phosphate N-methyltransferase Glycerophospholipid metabolism EC:2.1.1.103 (r0788)
   N-methylethanolaminium phosphate(1-) + S-adenosyl-L-methionine <-> N,N-dimethylethanolamine phosphate + S-adenosyl-L-homocysteine + 2 H+  (cytoplasm)

19. S-Adenosyl-L-methionine:phosphodimethylethanolamine N-methyltransferase Glycerophospholipid metabolism EC:2.1.1.103 (r0789)
   N,N-dimethylethanolamine phosphate + S-adenosyl-L-methionine <-> S-adenosyl-L-homocysteine + choline phosphate(1-)  (cytoplasm)

20. dihydroceramide desaturase (DHCRD2)
   dihydroceramide + FAD -> N-acylsphingosine + FADH2(2-)  (cytoplasm)
   Genes: HGNC:13709 or HGNC:13709 or HGNC:20113

21. dihydrosphingosine N-acyltransferase (DSAT)
   fatty acyl-CoA + sphinganine(1+) -> coenzyme A(4-) + dihydroceramide + 5 H+  (cytoplasm)

22. sphingolipid long chain base kinase (sphinganine) (SLCBK1), EC 2.7.1.91
   ATP(4-) + sphinganine(1+) -> ADP(3-) + H+ + sphinganine 1-phosphate(1-)  (cytoplasm)
   Genes: HGNC:11240 or HGNC:18859

23. 3-sn-phosphatidate phosphohydrolase Sphingolipid metabolism EC:3.1.3.4 (r0787)
   H2O + sphinganine 1-phosphate(1-) -> phosphate + sphinganine(1+)  (cytoplasm)
   Genes: HGNC:17720 or HGNC:19953 or HGNC:9228 or HGNC:9229 or HGNC:9230

Genes: HGNC:735, HGNC:919, HGNC:19256, HGNC:13709, HGNC:20113, HGNC:4115, HGNC:4117, HGNC:4177, HGNC:4296, HGNC:4122, HGNC:4298, HGNC:7758, HGNC:9251, HGNC:10872, HGNC:11240, HGNC:18859, HGNC:10863, HGNC:17827, HGNC:12524, HGNC:10817, HGNC:17720, HGNC:19953, HGNC:9228, HGNC:9229, HGNC:9230